AGORA2 Lactobacillus jensenii JV V16: Plant polysaccharide degradation
Organism: Lactobacillus jensenii JV V16
7 reactions and 9 genes.
Reactions are grouped by the subsystem they have in other AGORA2 strains.

- Digalacturonate + H2O <=> 2 D-Galacturonate in the cytoplasm. Digalacturonate hydrolase, encoded by HMPREF0526_RS01220 or WP_006585981.1.
- H2O + Stachyose <=> D-Galactose + Raffinose in the cytoplasm. a-galactosidase (stachyose) (EC 3.2.1.22), encoded by WP_006586394.1 or HMPREF0526_RS05985 or HMPREF0526_RS03355 or WP_006586880.1. MetaNetX MNXR35877.
- H2O + Raffinose => D-Galactose + Sucrose in the cytoplasm. Raffinose galactohydrolase (EC 3.2.1.22), encoded by WP_006586394.1 or WP_006586880.1 or HMPREF0526_RS03355 or HMPREF0526_RS05985. MetaNetX MNXR32322.
- H2O + Sucrose => D-Fructose + D-glucose in the cytoplasm. sucrose hydrolyzing enzyme (EC 3.2.1.26), encoded by HMPREF0526_RS01245. MetaNetX MNXR93687.
- H2O + Raffinose => D-Fructose + Melibiose in the cytoplasm. raffinose hydrolyzing enzyme (EC 3.2.1.26), encoded by HMPREF0526_RS06000. MetaNetX MNXR84097.
- H2O + Melibiose => D-Galactose + D-glucose in the cytoplasm. a-galactosidase (melibiose) (EC 3.2.1.22), encoded by WP_006586394.1 or HMPREF0526_RS05985 or HMPREF0526_RS03355 or WP_006586880.1. MetaNetX MNXR93706.
- Benzaldehyde cyanohydrin + Vicianose <=> H2O + (R)-Vicianin in the cytoplasm. Vicianin hydrolase, encoded by HMPREF0526_RS02285.

Genes: HMPREF0526_RS01220, WP_006585981.1, WP_006586394.1, HMPREF0526_RS05985, HMPREF0526_RS03355, WP_006586880.1, HMPREF0526_RS06000, HMPREF0526_RS01245, HMPREF0526_RS02285